Cysteine and methionine metabolism - Acinetobacter baumannii 1656-2
KEGG pathway abx00270
Organism: Acinetobacter baumannii 1656-2 (Prokaryotes > Bacteria > other Gammaproteobacteria > Acinetobacter)
Derived from the reference map by orthology, which does not show that the pathway is active here.
Class: Metabolism > Amino acid metabolism

[Cysteine biosynthesis, serine => cysteine (module M00021, complete in this genome)]
Step 1: L-Serine <=> O-Acetyl-L-serine. L-Serine + Acetyl-CoA <=> O-Acetyl-L-serine + CoA (R00586, EC 2.3.1.30). Catalysed by serine O-acetyltransferase: ABK1_1899, ABK1_1956.
Step 2: O-Acetyl-L-serine + Hydrogen sulfide => L-Cysteine. O-Acetyl-L-serine + Hydrogen sulfide <=> L-Cysteine + Acetate (R00897, EC 2.5.1.47). Catalysed by cysteine synthase: ABK1_0205.

[Methionine biosynthesis, aspartate => homoserine => methionine (module M00017, partly present)]
Step 1: L-Aspartate => 4-Phospho-L-aspartate. ATP + L-Aspartate <=> ADP + 4-Phospho-L-aspartate (R00480, EC 2.7.2.4). Catalysed by aspartate kinase: ABK1_1608.
Step 2: 4-Phospho-L-aspartate => L-Aspartate 4-semialdehyde. L-Aspartate 4-semialdehyde + Orthophosphate + NADP+ <=> 4-Phospho-L-aspartate + NADPH + H+ (R02291, EC 1.2.1.11). Catalysed by aspartate-semialdehyde dehydrogenase: ABK1_0469.
Step 3: L-Aspartate 4-semialdehyde <=> L-Homoserine. L-Homoserine + NAD+ <=> L-Aspartate 4-semialdehyde + NADH + H+ (R01773, EC 1.1.1.3). Catalysed by homoserine dehydrogenase: ABK1_2205, ABK1_0289. Alternatively: L-Homoserine + NADP+ <=> L-Aspartate 4-semialdehyde + NADPH + H+ (R01775, EC 1.1.1.3). Catalysed by homoserine dehydrogenase: ABK1_2205, ABK1_0289.
Step 4: L-Homoserine <=> O-Succinyl-L-homoserine. Succinyl-CoA + L-Homoserine <=> CoA + O-Succinyl-L-homoserine (R01777, EC 2.3.1.46). Catalysed by homoserine O-acetyltransferase/O-succinyltransferase: ABK1_0514.
Step 5: O-Succinyl-L-homoserine => L-Cystathionine. Reaction R03260. No gene is listed for this step.
Step 6: From the product of step 3: L-Homoserine => O-Phospho-L-homoserine. Reaction R01771. No gene is listed for this step.
Step 7: O-Phospho-L-homoserine => L-Cystathionine. Reaction R13363. No gene is listed for this step.
Step 8: L-Cystathionine => L-Homocysteine. L-Cystathionine + H2O <=> L-Homocysteine + Ammonia + Pyruvate (R01286, EC 4.4.1.13). Catalysed by cysteine-S-conjugate beta-lyase: ABK1_3331.
Step 9: L-Homocysteine => L-Methionine. 5-Methyltetrahydrofolate + L-Homocysteine <=> Tetrahydrofolate + L-Methionine (R00946, EC 2.1.1.13). Catalysed by 5-methyltetrahydrofolate--homocysteine methyltransferase: ABK1_0957. Alternatively: 5-Methyltetrahydropteroyltri-L-glutamate + L-Homocysteine <=> Tetrahydropteroyltri-L-glutamate + L-Methionine (R04405, EC 2.1.1.14). Catalysed by 5-methyltetrahydropteroyltriglutamate--homocysteine methyltransferase: ABK1_0715.

[Methionine degradation (module M00035, partly present)]
Step 1: L-Methionine => S-Adenosyl-L-methionine. Orthophosphate + Diphosphate + S-Adenosyl-L-methionine <=> ATP + L-Methionine + H2O (R00177, EC 2.5.1.6). Catalysed by S-adenosylmethionine synthetase: ABK1_2024.
Step 2: S-Adenosyl-L-methionine => S-Adenosyl-L-homocysteine. Reaction R04858. No gene is listed for this step.
Step 3: S-Adenosyl-L-homocysteine => L-Homocysteine. S-Adenosyl-L-homocysteine + H2O <=> Adenosine + L-Homocysteine (R00192, EC 3.13.2.1). Catalysed by adenosylhomocysteinase: ABK1_1153.
Step 4: L-Serine + L-Homocysteine => L-Cystathionine. Reaction R01290. No gene is listed for this step.

[Further reactions]
* 5'-Methylthioadenosine => 5-Methylthio-D-ribose. 5'-Methylthioadenosine + H2O <=> Adenine + 5-Methylthio-D-ribose (R01401, EC 3.2.2.9). Catalysed by adenosylhomocysteine nucleosidase: ABK1_0055, ABK1_0779.
* 5'-Methylthioadenosine => S-Methyl-5-thio-D-ribose 1-phosphate. 5'-Methylthioadenosine + Orthophosphate <=> Adenine + S-Methyl-5-thio-D-ribose 1-phosphate (R01402, EC 2.4.2.28). Catalysed by purine-nucleoside/S-methyl-5'-thioadenosine phosphorylase / adenosine deaminase: ABK1_0833.
* 4-Methylthio-2-oxobutanoic acid => L-Methionine. 4-Methylthio-2-oxobutanoic acid + L-Glutamate <=> L-Methionine + 2-Oxoglutarate (R07396, EC 2.6.1.57). Catalysed by aromatic-amino-acid transaminase: ABK1_0109.
* S-Adenosyl-L-homocysteine => S-Ribosyl-L-homocysteine. S-Adenosyl-L-homocysteine + H2O <=> S-Ribosyl-L-homocysteine + Adenine (R00194, EC 3.2.2.9). Catalysed by adenosylhomocysteine nucleosidase: ABK1_0055, ABK1_0779.
* Methanethiol => L-Methionine. O-Acetyl-L-homoserine + Methanethiol <=> L-Methionine + Acetate (R00651, EC 2.5.1.49). Catalysed by O-acetylhomoserine (thiol)-lyase: ABK1_3471.
* S-Adenosyl-L-methionine => N-Acyl-L-homoserine lactone + 5'-Methylthioadenosine. Acyl-[acyl-carrier protein] + S-Adenosyl-L-methionine <=> Acyl-carrier protein + 5'-Methylthioadenosine + N-Acyl-L-homoserine lactone (R08940, EC 2.3.1.184). Catalysed by acyl homoserine lactone synthase: ABK1_0142.
* L-Homoserine => O-Acetyl-L-homoserine. Acetyl-CoA + L-Homoserine <=> CoA + O-Acetyl-L-homoserine (R01776, EC 2.3.1.31). Catalysed by homoserine O-acetyltransferase/O-succinyltransferase: ABK1_0514.
* O-Acetyl-L-homoserine => L-Homocysteine. O-Acetyl-L-homoserine + Hydrogen sulfide <=> L-Homocysteine + Acetate (R01287, EC 2.5.1.49). Catalysed by O-acetylhomoserine (thiol)-lyase: ABK1_3471.
* O-Acetyl-L-homoserine => L-Homocysteine. O-Acetyl-L-homoserine + Thiosulfate + Thioredoxin + H+ <=> L-Homocysteine + Sulfite + Thioredoxin disulfide + Acetate (R02026). Catalysed by O-acetylhomoserine (thiol)-lyase: ABK1_3471.
* 2-Oxobutanoate <=> (S)-2-Aminobutanoate. (S)-2-Aminobutanoate + 2-Oxoglutarate <=> 2-Oxobutanoate + L-Glutamate (R10991, EC 2.6.1.42). Catalysed by branched-chain amino acid aminotransferase: ABK1_3208.
* (S)-2-Aminobutanoate => gamma-L-Glutamyl-L-2-aminobutyrate. ATP + L-Glutamate + (S)-2-Aminobutanoate <=> ADP + Orthophosphate + gamma-L-Glutamyl-L-2-aminobutyrate (R10993, EC 6.3.2.2). Catalysed by glutamate---cysteine ligase: ABK1_3617.
* gamma-L-Glutamyl-L-2-aminobutyrate => Ophthalmate. ATP + gamma-L-Glutamyl-L-2-aminobutyrate + Glycine <=> ADP + Orthophosphate + Ophthalmate (R10994, EC 6.3.2.3). Catalysed by glutathione synthase: ABK1_3586.
* O-Succinyl-L-homoserine => L-Homocysteine. O-Succinyl-L-homoserine + Hydrogen sulfide <=> L-Homocysteine + Succinate (R01288, EC 2.5.1.-). Catalysed by O-succinylhomoserine sulfhydrylase: ABK1_2175.
* L-Cysteine <=> Pyruvate. L-Cysteine + H2O <=> Hydrogen sulfide + Pyruvate + Ammonia (R00782, EC 4.4.1.13). Catalysed by cysteine-S-conjugate beta-lyase: ABK1_3331.
* 3-Sulfino-L-alanine <=> L-Alanine + Sulfur dioxide (R00863, EC 4.1.1.12). Catalysed by aspartate 4-decarboxylase: ABK1_1281.
* 3-Sulfino-L-alanine => 3-Sulfinylpyruvate. 3-Sulfino-L-alanine + 2-Oxoglutarate <=> 3-Sulfinylpyruvate + L-Glutamate (R02619, EC 2.6.1.1). Catalysed by aspartate aminotransferase: ABK1_2840.
* Mercaptopyruvate => Pyruvate. Mercaptopyruvate + Thioredoxin <=> Hydrogen sulfide + Pyruvate + Thioredoxin disulfide (R03105, EC 2.8.1.2). Catalysed by thiosulfate/3-mercaptopyruvate sulfurtransferase: ABK1_3632.
* L-Cysteine <=> Mercaptopyruvate. L-Cysteine + 2-Oxoglutarate <=> Mercaptopyruvate + Glutamate (R00896, EC 2.6.1.1). Catalysed by aspartate aminotransferase: ABK1_2840.
* L-Cysteate <=> 3-Sulfopyruvate. L-Cysteate + 2-Oxoglutarate <=> 3-Sulfopyruvate + L-Glutamate (R02433, EC 2.6.1.1). Catalysed by aspartate aminotransferase: ABK1_2840.
* L-Cysteine <=> D-Cysteine (R00903, EC 5.1.1.10). Catalysed by amino-acid racemase: ABK1_1287.
* L-Cystine => Thiocysteine. L-Cystine + H2O <=> Pyruvate + Ammonia + Thiocysteine (R02408, EC 4.4.1.13). Catalysed by cysteine-S-conjugate beta-lyase: ABK1_3331.
* L-Serine => Dehydroalanine. L-Serine <=> Dehydroalanine + H2O (R00590, EC 4.3.1.17). Catalysed by L-serine dehydratase: ABK1_1782.
* O-Phospho-L-serine <=> 3-Phosphonooxypyruvate. O-Phospho-L-serine + 2-Oxoglutarate <=> 3-Phosphonooxypyruvate + L-Glutamate (R04173, EC 2.6.1.52). Catalysed by phosphoserine aminotransferase: ABK1_2913.
* 3-Phosphonooxypyruvate <=> 3-Phospho-D-glycerate. 3-Phospho-D-glycerate + NAD+ <=> 3-Phosphonooxypyruvate + NADH + H+ (R01513, EC 1.1.1.95). Catalysed by D-3-phosphoglycerate dehydrogenase / 2-oxoglutarate reductase: ABK1_2356, ABK1_3401.
* O-Phospho-L-serine => L-Cysteine. O-Phospho-L-serine + Hydrogen sulfide <=> L-Cysteine + Orthophosphate (R07274, EC 2.5.1.47). Catalysed by cysteine synthase: ABK1_0205.
* 1-Aminocyclopropane-1-carboxylate => 2-Oxobutanoate. 1-Aminocyclopropane-1-carboxylate + H2O <=> 2-Oxobutanoate + Ammonia (R00997, EC 3.5.99.7). Catalysed by 1-aminocyclopropane-1-carboxylate deaminase: ABK1_0770.
* O-Acetyl-L-serine => S-Sulfo-L-cysteine. O-Acetyl-L-serine + Thiosulfate <=> S-Sulfo-L-cysteine + Acetate (R03132, EC 2.5.1.144). Catalysed by S-sulfo-L-cysteine synthase (O-acetyl-L-serine-dependent): ABK1_0616.
* (2R)-3-Sulfolactate <=> 3-Sulfopyruvate. (2R)-3-Sulfolactate + NAD+ <=> 3-Sulfopyruvate + NADH + H+ (R07136, EC 1.1.1.37). Catalysed by malate dehydrogenase: ABK1_3272.

[Modules complete in this genome]
* Cysteine biosynthesis, serine => cysteine (M00021)
